One subsystem of AGORA2 Staphylococcus epidermidis VCU126, a genome-scale metabolic model of Staphylococcus epidermidis VCU126, version 2.01: 28 reactions and 47 genes.

- Aminoacetaldehyde + H2O + NAD+ ⇌ Glycine + 2 H+ + NADH in the cytosol. aldehyde dehydrogenase (aminoacetaldehyde, nad[c]) (EC 1.2.1.3), encoded by EQW00_RS04705 [WP_001830423.1] or WP_002469543.1 or SEVCU126_RS01510 or SEVCU126_RS04030 or WP_002456688.1 or EQW00_RS04095 [WP_001832742.1]. MetaNetX MNXR27865.
- Acyl coenzyme A + H2O ⇌ R total + CoA + 2 H+ in the cytosol. Acyl-CoA hydrolase, encoded by SEVCU126_RS10425.
- (R)-Acetoin + NAD+ → Diacetyl + H+ + NADH in the cytosol. acetoin dehydrogenase (EC 1.1.1.5), encoded by SEVCU126_RS07155. MetaNetX MNXR15024.
- (R)-Acetoin ⇌ (S)-Acetoin in the cytosol. (R)-Acetoin racemase, encoded by WP_002446262.1 or SEVCU126_RS05685.
- CO2 + NADH + Succinyl-CoA → 2-Oxoglutarate + CoA + NAD+ in the cytosol. 2-Oxogluterate synthase (EC 1.2.4.2, 1.8.1.4, 2.3.1.61), encoded by SEVCU126_RS01710 or SEVCU126_RS01705. MetaNetX MNXR595.
- D-Glyceraldehyde + H+ + NADH ⇌ Glycerol + NAD+ in the cytosol. alcohol dehydrogenase (glycerol) (EC 1.1.1.1), encoded by SEVCU126_RS04875 or WP_002489615.1 or WP_001829310.1 or WP_002484496.1 or SEVCU126_RS00130. MetaNetX MNXR68334.
- glycerone + Phosphoenolpyruvate → Dihydroxyacetone phosphate + Pyruvate in the cytosol. Dihydroxyacetone phosphotransferase (EC 2.7.1.121), encoded by SEVCU126_RS10740 or SEVCU126_RS10740 or SEVCU126_RS10735 or SEVCU126_RS10730. MetaNetX MNXR1539.
- 2-Oxobutanoate + H+ + Pyruvate → (S)-2-Aceto-2-hydroxybutanoate + CO2 in the cytosol. 2-aceto-2-hydroxybutanoate synthase (EC 2.2.1.6), encoded by alsS [WP_001830666.1] or EQW00_RS04440 [WP_001830009.1]. MetaNetX MNXR76182.
- D-lactate + NAD+ ⇌ H+ + NADH + Pyruvate in the cytosol. D-Lactate Dehydrogenase (EC 1.1.1.28), encoded by (SEVCU126_RS01760 or SEVCU126_RS01975) or (SEVCU126_RS01760 or SEVCU126_RS01975). Rhea 16372; KEGG R00704; MetaNetX MNXR101037.
- CoA + Pyruvate → Acetyl-CoA + Formate in the cytosol. pyruvate formate lyase (EC 2.3.1.54), encoded by SEVCU126_RS10630 or SEVCU126_RS10635. MetaNetX MNXR4175.
- Acetaldehyde + CoA + NAD+ ⇌ Acetyl-CoA + H+ + NADH in the cytosol. acetaldehyde dehydrogenase (acetylating) (EC 1.2.1.10), no gene assigned. MetaNetX MNXR353.
- Acetyl-CoA + Carboxybiotin-carboxyl-carrier protein → Holocarboxylase (biotin covalent bound to Lys residue of apoC) + Malonyl-CoA in the cytosol. Acetyl-CoA:carbon-dioxide ligase (ADP-forming) (EC 6.4.1.2), encoded by SEVCU126_RS11100 and SEVCU126_RS11095. MetaNetX MNXR48676.
- Acetyl-CoA + phosphate ⇌ Acetyl phosphate + CoA in the cytosol. phosphotransacetylase (EC 2.3.1.8), encoded by WP_002445772.1 or SEVCU126_RS04775. MetaNetX MNXR4502.
- Acetate + ATP ⇌ Acetyl phosphate + ADP in the cytosol. acetate kinase (EC 2.7.2.1), encoded by EQW00_RS05755 [WP_001830869.1] or SEVCU126_RS03505. MetaNetX MNXR390.
- Acetyl phosphate + H2O → Acetate + H+ + phosphate in the cytosol. acylphosphatase (2) (EC 3.6.1.7), encoded by SEVCU126_RS10135. MetaNetX MNXR461.
- Acetate + Diphosphate → Acetyl phosphate + phosphate in the cytosol. Pyrophosphate:acetate phosphotransferase, encoded by WP_002484654.1 or SEVCU126_RS10700. MetaNetX MNXR8294.
- H2O + Pyruvate + Ubiquinone-8 → Acetate + CO2 + Ubiquinol-8 in the cytosol. pyruvate oxidase (EC 1.2.2.2), encoded by SEVCU126_RS01850 or SEVCU126_RS01850. MetaNetX MNXR55841.
- H+ + Pyruvate → Acetaldehyde + CO2 in the cytosol. pyruvate decarboxylase (EC 4.1.1.1), encoded by (EQW00_RS01655 [WP_002456741.1] or SEVCU126_RS07210) or (SEVCU126_RS07210 or EQW00_RS01655 [WP_002456741.1]). MetaNetX MNXR4550.
- H+ + O2 + phosphate + Pyruvate → Acetyl phosphate + CO2 + Hydrogen peroxide in the cytosol. pyruvate oxidase (EC 1.2.3.3), encoded by EQW00_RS02175 [WP_001832342.1]. MetaNetX MNXR4372.
- H2O + (R)-S-lactoylglutathionate(1-) → Reduced glutathione + H+ + D-lactate in the cytosol. Hydroxyacylglutathione Hydrolase (EC 3.1.2.6), encoded by SEVCU126_RS07340 or EQW00_RS06525 [WP_001831016.1]. Rhea 25248; KEGG R01736; MetaNetX MNXR100353.
- 2 Ferricytochrome c + D-lactate → 2 Ferrocytochrome C + 2 H+ + Pyruvate in the cytosol. D-Lactate dehydrogenase irreversible (EC 1.1.2.4, 1.1.2.5), encoded by SEVCU126_RS01760 or SEVCU126_RS01975. MetaNetX MNXR68632.
- D-lactate + Ubiquinone-8 → Pyruvate + Ubiquinol-8 in the cytosol. D-lactate dehydrogenase (EC 1.1.2.4), encoded by SEVCU126_RS01760 or SEVCU126_RS01975. MetaNetX MNXR69308.
- H2O + (S)-lactaldehyde + NAD+ → 2 H+ + L-lactate + NADH in the cytosol. Lactaldehyde Dehydrogenase (EC 1.2.1.22), encoded by SEVCU126_RS01980 or SEVCU126_RS02000. Rhea 14280; KEGG R01446; MetaNetX MNXR101018.
- L-lactate → Acetaldehyde + Formate in the cytosol. S lactate acetaldehyde lyase formate forming, encoded by SEVCU126_RS01585.
- 2 Ferricytochrome c + L-lactate → 2 Ferrocytochrome C + 2 H+ + Pyruvate in the cytosol. L-Lactate dehydrogenase, irreversible, encoded by EQW00_RS01975 [WP_001830650.1] or SEVCU126_RS08455.
- L-lactate + Ubiquinone-8 → Pyruvate + Ubiquinol-8 in the cytosol. L-Lactate dehydrogenase (ubiquinone) (EC 1.1.2.3), encoded by EQW00_RS01975 [WP_001830650.1] or SEVCU126_RS08455. MetaNetX MNXR55668.
- L-lactate + Menaquinone 8 → Menaquinol 8 + Pyruvate in the cytosol. L-Lactate dehydrogenase (menaquinone) (EC 1.1.2.3), encoded by SEVCU126_RS08455 or EQW00_RS01975 [WP_001830650.1]. MetaNetX MNXR69304.
- L-malate + NADP+ → CO2 + NADPH + Pyruvate in the cytosol. Malic Enzyme (NADP) (EC 1.1.1.40), encoded by SEVCU126_RS11090. Rhea 18256; KEGG R00216; MetaNetX MNXR101443.

Genes: EQW00_RS04705, WP_002469543.1, SEVCU126_RS01510, SEVCU126_RS04030, WP_002456688.1, EQW00_RS04095, SEVCU126_RS11100, SEVCU126_RS11095, alsS, EQW00_RS04440, EQW00_RS05755, SEVCU126_RS03505, SEVCU126_RS10425, SEVCU126_RS07155, WP_002446262.1, SEVCU126_RS05685, SEVCU126_RS10135, SEVCU126_RS01710, SEVCU126_RS01705, SEVCU126_RS04875, WP_002489615.1, WP_001829310.1, WP_002484496.1, SEVCU126_RS00130, SEVCU126_RS10740, SEVCU126_RS10735, SEVCU126_RS10730, SEVCU126_RS01760, SEVCU126_RS01975, SEVCU126_RS07340, EQW00_RS06525, SEVCU126_RS01585, SEVCU126_RS01980, SEVCU126_RS02000, EQW00_RS01975, SEVCU126_RS08455, SEVCU126_RS11090, SEVCU126_RS10630, SEVCU126_RS10635, SEVCU126_RS01850, WP_002484654.1, SEVCU126_RS10700, WP_002445772.1, SEVCU126_RS04775, EQW00_RS01655, SEVCU126_RS07210, EQW00_RS02175

Subsystem: Pyruvate metabolism